29380.14 (emmamglass/ProbioticsAndWomensHealth): Porphyrin and chlorophyll metabolism
Organism: Staphylococcus caprae
21 reactions and 26 genes.
The model file names no subsystems; reactions are grouped by the subsystem or pathway that their identifiers have in BiGG, VMH, KEGG or MetaCyc, so a group may be only a fragment of its pathway.
The model names genes by KEGG entries, such as pth:PTH_0951. These are probably homologs, not this organism's own genes.

- Cobalt-precorrin 5B + S-Adenosyl-L-methionine <=> Cobalt-precorrin 6 + S-Adenosyl-homocysteine + H+ in the cytosol. S-Adenosyl-L-Methionine:Cobalt-Precorrin-5B (C1)-Methyltransferase (EC 2.1.1.195), encoded by pth:PTH_0951 or fpr:FP2_02770 or fpra:CG447_11805 or fpa:FPR_29210.
- 2 S-Adenosyl-L-methionine + UroporphyrinogenIII <=> 2 S-Adenosyl-homocysteine + H+ + Precorrin 2 in the cytosol. Uroporphyrinogen Methyltransferase (EC 2.1.1.107), encoded by scar:DWB96_02710 or scar:DWB96_01555.
- Precorrin 2 + NAD <=> NADH + 2 H+ + Sirohydrochlorin in the cytosol. S-Adenosyl-L-methionine:uroporphyrin-III C-methyltransferase (EC 1.3.1.76), encoded by scar:DWB96_01560.
- Sirohydrochlorin + Fe2+ <=> Siroheme + 2 H+ in the cytosol. Sirohydrochlorin Ferrochelatase (EC 4.99.1.4), encoded by scar:DWB96_01560.
- Co2+ + Sirohydrochlorin <=> Cobalt-precorrin 2 + 2 H+ in the cytosol. Anaerobic Cobalt Chelatase (EC 4.99.1.3), encoded by scar:DWB96_02695 or kal:KALB_1452.
- L-Glutamate1-semialdehyde <=> 5-Aminolevulinate in the cytosol. (S)-4-Amino-5-oxopentanoate 4,5-aminomutase (EC 5.4.3.8), encoded by scar:DWB96_05075 or scar:DWB96_06045.
- 2 5-Aminolevulinate => 2 H2O + H+ + Porphobilinogen in the cytosol. 5-Aminolevulinate hydro-lyase(adding 5-aminolevulinate and (EC 4.2.1.24), encoded by scar:DWB96_06040.
- 4 Porphobilinogen + H2O => Hydroxymethylbilane + 4 NH3 in the cytosol. (4-[2-carboxyethyl]-3-[carboxymethyl]pyrrol-2-yl)methyltransferase (hydrolysing) (EC 2.5.1.61, 4.3.1.8), encoded by scar:DWB96_06030.
- Hydroxymethylbilane <=> H2O + UroporphyrinogenIII in the cytosol. Hydroxymethylbilane hydro-lyase(cyclizing) (EC 4.2.1.75), encoded by scar:DWB96_06035.
- UroporphyrinogenIII + 4 H+ => CoproporphyrinogenIII + 4 CO2 in the cytosol. Uroporphyrinogen Iii Decarboxylase (EC 4.1.1.37), encoded by scar:DWB96_05390.
- 2 S-Adenosyl-L-methionine + CoproporphyrinogenIII <=> ProtoporphyrinogenIX + 2 5'-Deoxyadenosine + 2 CO2 + 2 L-Methionine in the cytosol. Coproporphyrinogen-Iii:S-Adenosyl-L-Methionine Oxidoreductase(Decarboxylating) (EC 1.3.98.3, 1.3.99.22), encoded by bwh:A9C19_05950 or cbv:U729_50.
- 3 O2 + 2 ProtoporphyrinogenIX <=> 6 H2O + 2 Protoporphyrin in the cytosol. Protoporphyrinogen Oxidase (Ppox) (EC 1.3.3.4), encoded by scar:DWB96_05400.
- Protoporphyrin + Fe2+ <=> Heme + 2 H+ in the cytosol. FCLT (EC 4.99.1.1), encoded by scar:DWB96_05395 or aji:C0Z10_02090.
- H2O + Heme + Farnesyldiphosphate <=> hemeO + PPi + H+ in the cytosol. Heme O Biosynthesis (EC 2.5.1.-), encoded by scar:DWB96_09105.
- O2 + 4 H+ + 4 Fe2+ <=> 4 fe3 + 2 H2O in the cytosol. Ferroxidase, Iron Ii:Oxygen Oxidoreductase (EC 1.16.3.1), encoded by saci:Sinac_7157.
- UroporphyrinogenI + 4 H+ => CoproporphyrinogenI + 4 CO2 in the cytosol. RXN-10642 (EC 4.1.1.37), encoded by scar:DWB96_05390.
- Hydrogenobyrinate diamide + H2O + ATP + Co2+ <=> Cob(II)yrinate diamide + ADP + Phosphate + 5 H+ in the cytosol. Hydrogenobyrinic-Acid-A,C-Diamide:Cobalt Cobalt-Ligase (Adp-Forming) (EC 6.6.1.2), encoded by meta:Y590_25770.
- Adenosyl cobyrinate diamide + 4 H2O + 4 ATP + 4 L-Glutamine <=> Adenosylcobyric acid + 4 ADP + 4 Phosphate + 4 L-Glutamate + 4 H+ in the cytosol. adenosylcobyric acid synthase (glutamine-hydrolysing) (EC 6.3.5.10), encoded by lmx:LMOSLCC2372_1204.
- Cobalt-precorrin 8 <=> Cobyrinate + H+ in the cytosol. precorrin-8X methylmutase (EC 5.4.1.2, 5.4.99.60), encoded by chon:NIES4102_42590.
- Precorrin 8 + 3 H+ <=> Hydrogenobyrinate in the cytosol. Precorrin 8X 11,12-methylmutase (EC 5.4.1.2, 5.4.99.61), encoded by chon:NIES4102_42590.
- alpha-Ribazole 5'-phosphate + H2O => alpha-Ribazole + Phosphate in the cytosol. alpha-ribazole 5-phosphate phosphatase (EC 3.1.3.73), encoded by thep:DYI95_010310.

Genes: scar:DWB96_06030, scar:DWB96_01560, pth:PTH_0951, fpr:FP2_02770, fpra:CG447_11805, fpa:FPR_29210, scar:DWB96_02695, kal:KALB_1452, scar:DWB96_05395, aji:C0Z10_02090, scar:DWB96_05075, scar:DWB96_06045, saci:Sinac_7157, scar:DWB96_05390, meta:Y590_25770, lmx:LMOSLCC2372_1204, scar:DWB96_06035, scar:DWB96_06040, bwh:A9C19_05950, cbv:U729_50, chon:NIES4102_42590, scar:DWB96_02710, scar:DWB96_01555, thep:DYI95_010310, scar:DWB96_09105, scar:DWB96_05400